Path2Models BMID000000140599: Porphyrin and chlorophyll metabolism
Organism: Deinococcus geothermalis (strain DSM 11300)
40 reactions and 51 genes.
The model assigns no subsystems; reactions are grouped by the KEGG pathway of their KEGG reaction, so a group may be only a fragment of its pathway. Arrows are two-way because the pipeline did not curate directions.

1. protoheme IX farnesyltransferase, EC 2.5.1.-
   H2O + heme b + Farnesyl diphosphate ⇌ diphosphate(3-) + ferroheme o  (intracellular)
   Genes: Dgeo_0408 or MetaCyc_GHMU_419_MONOMER
   KEGG R07411

2. L-glutamate:tRNA(Glu) ligase (AMP-forming), EC 6.1.1.17, 6.1.1.24
   ATP + L-glutamate + tRNA(Glu) ⇌ diphosphate(3-) + AMP + L-glutamyl-tRNA(Glu)  (intracellular)
   Genes: Dgeo_1023 or Dgeo_1539 or MetaCyc_GHMU_1567_MONOMER
   KEGG R05578

3. L-glutamate-semialdehyde: NADP+ oxidoreductase(L-glutamyl-tRNA(Glu)-forming), EC 1.2.1.70
   H(+) + NADPH + L-glutamyl-tRNA(Glu) ⇌ (S)-4-amino-5-oxopentanoic acid zwitterion + NADP(+) + tRNA(Glu)  (intracellular)
   Genes: Dgeo_2128 or MetaCyc_GHMU_2176_MONOMER
   KEGG R04109

4. (S)-4-Amino-5-oxopentanoate 4,5-aminomutase, EC 5.4.3.8
   5-aminolevulinate ⇌ (S)-4-amino-5-oxopentanoic acid zwitterion  (intracellular)
   Genes: Dgeo_1942 or MetaCyc_GHMU_1982_MONOMER
   KEGG R02272

5. R05222, EC 2.7.7.62
   H(+) + GTP + adenosylcobinamide phosphate(1-) ⇌ diphosphate(3-) + adenosylcobinamide-GDP  (intracellular)
   Genes: Dgeo_2873 or MetaCyc_GHMU_2542_MONOMER
   KEGG R05222

6. R05223, EC 2.7.8.26
   H(+) + GMP(3-) + adenosylcobalamin ⇌ adenosylcobinamide-GDP + alpha-ribazole  (intracellular)
   Genes: Dgeo_2367 or MetaCyc_GHMU_2520_MONOMER
   KEGG R05223

7. R04594, EC 3.1.3.73
   alpha-ribazole + phosphate ⇌ alpha-ribazole 5'-phosphate(2-) + H2O  (intracellular)
   Genes: Dgeo_2366
   KEGG R04594

8. Nicotinate-nucleotide:dimethylbenzimidazole phospho-D-ribosyltransferase, EC 2.4.2.21
   H(+) + alpha-ribazole 5'-phosphate(2-) + nicotinate ⇌ 5,6-dimethylbenzimidazole + nicotinate beta-D-ribonucleotide  (intracellular)
   Genes: Dgeo_2872 or MetaCyc_GHMU_2543_MONOMER
   KEGG R04148

9. porphobilinogen:(4-[2-carboxyethyl]-3-[carboxymethyl]pyrrol-2-yl)methyltransferase (hydrolysing), EC 2.5.1.61, 4.2.1.24, 4.3.1.8
   H2O + 4 porphobilinogen(1-) ⇌ 4 NH4(+) + preuroporphyrinogen(8-)  (intracellular)
   Genes: Dgeo_0093
   KEGG R00084

10. Hydroxymethylbilane hydro-lyase(cyclizing), EC 4.2.1.75
   H2O + uroporphyrinogen III(8-) ⇌ preuroporphyrinogen(8-)  (intracellular)
   Genes: Dgeo_2131 or Dgeo_2393
   KEGG R03165

11. 5-aminolevulinate hydro-lyase (adding 5-aminolevulinate and cyclizing; porphobilinogen-forming), EC 4.2.1.24
   H(+) + 2 H2O + porphobilinogen(1-) ⇌ 2 5-aminolevulinate  (intracellular)
   Genes: Dgeo_0882 or MetaCyc_GHMU_904_MONOMER
   KEGG R00036

12. S-adenosyl-L-methionine:cobalt-factor-II C20-methyltransferase, EC 2.1.1.151
   H(+) + S-adenosyl-L-homocysteine + cobalt-factor III ⇌ S-adenosyl-L-methionine + cobalt-sirohydrochlorin  (intracellular)
   Genes: Dgeo_2358
   KEGG R05808

13. coproporphyrinogen-III:S-adenosyl-L-methionine oxidoreductase(decarboxylating), EC 1.3.99.22
   2 CO(2) + 2 5'-deoxyadenosine + protoporphyrinogen(2-) + 2 L-methionine zwitterion ⇌ 2 S-adenosyl-L-methionine + coproporphyrinogen III(4-)  (intracellular)
   Genes: Dgeo_2324 or MetaCyc_GHMU_2383_MONOMER
   KEGG R06895

14. S-adenosyl-L-methionine:uroporphyrin-III C-methyltransferase, EC 2.1.1.107
   H(+) + 2 S-adenosyl-L-homocysteine + dihydrosirohydrochlorin ⇌ 2 S-adenosyl-L-methionine + uroporphyrinogen III(8-)  (intracellular)
   Genes: Dgeo_2131
   KEGG R03194

15. cobalt-precorrin-4 methyltransferase, EC 2.1.1.133
   H(+) + S-adenosyl-L-homocysteine + cobalt-precorrin 5 ⇌ S-adenosyl-L-methionine + cobalt-precorrin 4  (intracellular)
   Genes: Dgeo_2357
   KEGG R05810

16. S-adenosyl-L-methionine:precorrin-4 C20-methyltransferase, EC 2.1.1.130
   H(+) + precorrin-3A(7-) + S-adenosyl-L-homocysteine ⇌ S-adenosyl-L-methionine + dihydrosirohydrochlorin  (intracellular)
   Genes: Dgeo_2358
   KEGG R03948

17. S-adenosyl-L-methionine:precorrin-4 C11 methyltransferase, EC 2.1.1.133
   H(+) + precorrin-5(8-) + S-adenosyl-L-homocysteine ⇌ precorrin-4(8-) + S-adenosyl-L-methionine  (intracellular)
   Genes: Dgeo_2357 or MetaCyc_GHMU_2530_MONOMER
   KEGG R05181

18. S-Adenosyl-L-methionine:1-precorrin-6Y C5,15-methyltransferase (C-12-decarboxylating), EC 2.1.1.132
   2 H(+) + CO(2) + precorrin-8X(7-) + 2 S-adenosyl-L-homocysteine ⇌ 2 S-adenosyl-L-methionine + precorrin-6B  (intracellular)
   Genes: Dgeo_2361
   KEGG R05149

19. S-adenosyl-L-methionine:cobalt-precorrin-5B (C1)-methyltransferase, EC 2.1.1.195
   2 H(+) + S-adenosyl-L-homocysteine + cobalt-precorrin-6A ⇌ S-adenosyl-L-methionine + Cobalt-precorrin 5B  (intracellular)
   Genes: Dgeo_2359
   KEGG R07773

20. cobalt-precorrin 5A acylhydrolase, EC 3.7.1.12
   H(+) + acetaldehyde + Cobalt-precorrin 5B ⇌ 2 H(+) + H2O + cobalt-precorrin 5  (intracellular)
   Genes: Dgeo_2356
   KEGG R07772

21. Uroporphyrinogen-III carboxy-lyase, EC 4.1.1.37
   4 H(+) + uroporphyrinogen III(8-) ⇌ 4 CO(2) + coproporphyrinogen III(4-)  (intracellular)
   KEGG R03197

22. Coproporphyrinogen:oxygen oxidoreductase(decarboxylating), EC 1.3.3.3
   2 H(+) + dioxygen + coproporphyrinogen III(4-) ⇌ 2 CO(2) + 2 H2O + protoporphyrinogen(2-)  (intracellular)
   Genes: Dgeo_2324
   KEGG R03220

23. sirohydrochlorin cobalt-lyase, EC 4.99.1.3
   H(+) + cobalt-sirohydrochlorin ⇌ Co(2+) + sirohydrochlorin  (intracellular)
   Genes: Dgeo_0274
   KEGG R05807

24. hydrogenobyrinic-acid-a,c-diamide:cobalt cobalt-ligase (ADP-forming), EC 6.6.1.2
   H2O + ATP + Co(2+) + hydrogenobyrinate a,c-diamide ⇌ 3 H(+) + ADP + phosphate + cob(II)yrinic acid a,c diamide(4-)  (intracellular)
   Genes: Dgeo_2352 or MetaCyc_GHMU_2535_MONOMER
   KEGG R05227

25. cobyrinate:L-glutamine amido-ligase (ADP-forming), EC 6.3.5.11
   2 H(+) + 2 ADP + 2 L-glutamate + 2 phosphate + cob(II)yrinic acid a,c diamide(4-) ⇌ cob(II)yrinate(6-) + 2 H2O + 2 ATP + 2 L-glutamine zwitterion  (intracellular)
   Genes: Dgeo_2349
   KEGG R05815

26. R05814, EC 5.4.1.2
   cob(II)yrinate(6-) ⇌ cobalt-precorrin-8X  (intracellular)
   Genes: Dgeo_2360
   KEGG R05814

27. R05224, EC 6.3.5.9
   2 H2O + 2 ATP + 2 L-glutamine zwitterion + hydrogenobyrinate ⇌ 2 H(+) + 2 ADP + 2 L-glutamate + 2 phosphate + hydrogenobyrinate a,c-diamide  (intracellular)
   Genes: Dgeo_2349 or MetaCyc_GHMU_2538_MONOMER or MetaCyc_GHMU_2916_MONOMER or MetaCyc_GHMU_2393_MONOMER
   KEGG R05224

28. R05225, EC 6.3.5.10
   4 H(+) + 4 ADP + adenosylcobyrate + 4 L-glutamate + 4 phosphate ⇌ adenosylcob(III)yrinate a,c-diamide + 4 H2O + 4 ATP + 4 L-glutamine zwitterion  (intracellular)
   Genes: Dgeo_2874 or MetaCyc_GHMU_2541_MONOMER
   KEGG R05225

29. ATP:cob(I)yrinic acid-a,c-diamide Cobeta-adenosyltransferase, EC 2.5.1.17
   H(+) + ATP + Cob(I)yrinate a,c diamide ⇌ adenosylcob(III)yrinate a,c-diamide + triphosphate(4-)  (intracellular)
   Genes: Dgeo_2362
   KEGG R05220

30. ATP:cobinamide Cobeta-adenosyltransferase, EC 2.5.1.17
   H(+) + cob(I)inamide + ATP ⇌ triphosphate(4-) + adenosylcobinamide  (intracellular)
   Genes: Dgeo_2362 or MetaCyc_GHMU_2525_MONOMER
   KEGG R07268

31. R05221, EC 2.7.1.156
   H(+) + ADP + adenosylcobinamide phosphate(1-) ⇌ ATP + adenosylcobinamide  (intracellular)
   Genes: Dgeo_2873
   KEGG R05221

32. R06558, EC 2.7.1.156
   H(+) + GTP + adenosylcobinamide ⇌ H(+) + GDP(2-) + adenosylcobinamide phosphate(1-)  (intracellular)
   Genes: Dgeo_2873
   KEGG R06558

33. adenosylcobyric acid:(R)-1-aminopropan-2-yl phosphate ligase, EC 6.3.1.10
   H(+) + ADP + adenosylcobinamide phosphate(1-) + phosphate ⇌ (R)-1-ammoniopropan-2-yl phosphate(1-) + ATP + adenosylcobyrate  (intracellular)
   Genes: Dgeo_2348 or MetaCyc_GHMU_2539_MONOMER
   KEGG R06529

34. adenosylcobyric acid:(R)-1-aminopropan-2-ol ligase (ADP-forming), EC 6.3.1.10
   H(+) + adenosylcobinamide + ADP + phosphate ⇌ (2R)-2-hydroxypropylammonium + ATP + adenosylcobyrate  (intracellular)
   Genes: Dgeo_2348
   KEGG R07302

35. adenosylcobinamide amidohydrolase, EC 3.5.1.90
   H2O + adenosylcobinamide ⇌ (2R)-2-hydroxypropylammonium + adenosylcobyrate  (intracellular)
   Genes: Dgeo_2348
   KEGG R05226

36. ATP:cob(I)alamin Co-beta-adenosyltransferase, EC 2.5.1.17
   H(+) + ATP + cob(I)alamin ⇌ triphosphate(4-) + adenosylcobalamin  (intracellular)
   Genes: MetaCyc_GHMU_688_MONOMER or MetaCyc_GHMU_2525_MONOMER
   KEGG R01492

37. S-Adenosyl-L-methionine:uroporphyrin-III C-methyltransferase, EC 4.99.1.4
   H(+) + 2 H(+) + siroheme ⇌ Fe(2+) + sirohydrochlorin  (intracellular)
   Genes: MetaCyc_GHMU_2177_MONOMER
   KEGG R02864

38. protoheme ferro-lyase (protoporphyrin-forming), EC 4.99.1.1
   2 H(+) + heme b ⇌ Fe(2+) + Protoporphyrin  (intracellular)
   KEGG R00310

39. Magnesium-protoporphyrin IX chelatase, EC 6.6.1.1
   H2O + ATP + Mg(2+) + Protoporphyrin ⇌ 3 H(+) + ADP + phosphate + Mg-protoporphyrin  (intracellular)
   Genes: Dgeo_0412 or Dgeo_2350 or MetaCyc_GHMU_423_MONOMER or MetaCyc_GHMU_1419_MONOMER or MetaCyc_GHMU_2537_MONOMER
   KEGG R03877

40. Precorrin 8X 11,12-methylmutase, EC 5.4.1.2
   H(+) + precorrin-8X(7-) ⇌ hydrogenobyrinate  (intracellular)
   Genes: Dgeo_2360 or MetaCyc_GHMU_2527_MONOMER
   KEGG R05177

Genes: Dgeo_2324, MetaCyc_GHMU_2383_MONOMER, Dgeo_0408, MetaCyc_GHMU_419_MONOMER, Dgeo_0412, Dgeo_2350, MetaCyc_GHMU_423_MONOMER, MetaCyc_GHMU_1419_MONOMER, MetaCyc_GHMU_2537_MONOMER, Dgeo_2131, Dgeo_2393, Dgeo_0093, Dgeo_0882, MetaCyc_GHMU_904_MONOMER, Dgeo_1942, MetaCyc_GHMU_1982_MONOMER, Dgeo_2128, MetaCyc_GHMU_2176_MONOMER, Dgeo_1023, Dgeo_1539, MetaCyc_GHMU_1567_MONOMER, Dgeo_0274, Dgeo_2358, Dgeo_2357, MetaCyc_GHMU_2530_MONOMER, Dgeo_2360, MetaCyc_GHMU_2527_MONOMER, Dgeo_2349, MetaCyc_GHMU_2538_MONOMER, MetaCyc_GHMU_2916_MONOMER, MetaCyc_GHMU_2393_MONOMER, Dgeo_2352, MetaCyc_GHMU_2535_MONOMER, Dgeo_2362, Dgeo_2874, MetaCyc_GHMU_2541_MONOMER, MetaCyc_GHMU_2525_MONOMER, Dgeo_2873, MetaCyc_GHMU_2542_MONOMER, Dgeo_2367, MetaCyc_GHMU_2520_MONOMER, Dgeo_2366, Dgeo_2872, MetaCyc_GHMU_2543_MONOMER, Dgeo_2348, MetaCyc_GHMU_2539_MONOMER, Dgeo_2361, Dgeo_2356, Dgeo_2359, MetaCyc_GHMU_688_MONOMER, MetaCyc_GHMU_2177_MONOMER